Vitamin B6 metabolism - Corynebacterium urealyticum DSM 7109
KEGG pathway cur00750
Organism: Corynebacterium urealyticum DSM 7109 (Prokaryotes > Bacteria > Actinomycetota > Corynebacterium)
Projected from a reference pathway through KEGG orthologs, so not all of it need apply to this organism.
Class: Metabolism > Metabolism of cofactors and vitamins

Reactions
- 2-Oxo-3-hydroxy-4-phosphobutanoate <=> O-Phospho-4-hydroxy-L-threonine. O-Phospho-4-hydroxy-L-threonine + 2-Oxoglutarate <=> 2-Oxo-3-hydroxy-4-phosphobutanoate + L-Glutamate (R05085, EC 2.6.1.52). Catalysed by phosphoserine aminotransferase: cu1558.
- D-Ribose 5-phosphate + D-Glyceraldehyde 3-phosphate + L-Glutamine => Pyridoxal phosphate. D-Ribose 5-phosphate + D-Glyceraldehyde 3-phosphate + L-Glutamine <=> Pyridoxal phosphate + L-Glutamate + 3 H2O + Orthophosphate (R10089, EC 4.3.3.6). Catalysed by pyridoxal 5'-phosphate synthase pdxS subunit: cu0931.
- O-Phospho-4-hydroxy-L-threonine => 4-Hydroxy-L-threonine. O-Phospho-4-hydroxy-L-threonine + H2O <=> 4-Hydroxy-L-threonine + Orthophosphate (R05086, EC 4.2.3.1). Catalysed by threonine synthase: thrC (cu1285).
